A KEGG organism pathway
Organism: Vibrio parahaemolyticus O1:K33 CDC_K4557 (Prokaryotes > Bacteria > other Gammaproteobacteria > Vibrio)
The steps and any description are KEGG's general ones. This genome's genes are matched to them by orthology.
Only part of this genome's gene assignments is listed here. (part 9 of 9)

Further reactions
- L-Asparagine <=> L-Aspartate. ATP + L-Aspartate + L-Glutamine + H2O <=> AMP + Diphosphate + L-Asparagine + L-Glutamate (R00578, EC 6.3.5.4). Catalysed by asparagine synthase (glutamine-hydrolysing): asnB (M636_17650).
- ITP <=> IDP. ITP + H2O <=> IDP + Orthophosphate (R00719, EC 3.6.1.73). Catalysed by inosine/xanthosine triphosphatase: yjjX (M636_19070).
- ITP <=> IMP. ITP + H2O <=> IMP + Diphosphate (R00720, EC 3.6.1.66). Catalysed by XTP/dITP diphosphohydrolase: M636_08820; nucleoside triphosphate diphosphatase: mazG.
- ITP <=> IDP. ATP + IDP <=> ADP + ITP (R00722, EC 2.7.4.6). Catalysed by nucleoside-diphosphate kinase: ndk.
- Ethanol <=> Acetaldehyde. Ethanol + NAD+ <=> Acetaldehyde + NADH + H+ (R00754, EC 1.1.1.1). Catalysed by S-(hydroxymethyl)glutathione dehydrogenase / alcohol dehydrogenase: M636_07835; acetaldehyde dehydrogenase / alcohol dehydrogenase: M636_11240; alcohol dehydrogenase: M636_02050.
- D-Ribose <=> D-Ribose 5-phosphate. ATP + D-Ribose <=> ADP + D-Ribose 5-phosphate (R01051, EC 2.7.1.15). Catalysed by ribokinase: M636_04805.
- ADP-ribose <=> D-Ribose 5-phosphate. ADP-ribose + H2O <=> AMP + D-Ribose 5-phosphate (R01054, EC 3.6.1.13, 3.6.1.-). Catalysed by ADP-ribose diphosphatase: M636_00425, M636_04450, nudF (M636_19670); ADP compounds hydrolase: M636_21070.
- Butanal <=> Butanoyl-CoA. Butanal + CoA + NAD+ <=> Butanoyl-CoA + NADH + H+ (R01172, EC 1.2.1.10). Catalysed by acetaldehyde dehydrogenase / alcohol dehydrogenase: M636_11240.
- O-Acetyl-L-homoserine <=> L-Homocysteine. O-Acetyl-L-homoserine + Hydrogen sulfide <=> L-Homocysteine + Acetate (R01287, EC 2.5.1.49). Catalysed by O-acetylhomoserine (thiol)-lyase: M636_18680.
- 5-Methylcytosine <=> Thymine. 5-Methylcytosine + H2O <=> Thymine + Ammonia (R01411, EC 3.5.4.1). Catalysed by cytosine/creatinine deaminase: M636_05595.
- Cob(I)alamin <=> Cobamide coenzyme. ATP + Cob(I)alamin <=> Triphosphate + Cobamide coenzyme (R01492, EC 2.5.1.17). Catalysed by cob(I)alamin adenosyltransferase: M636_11505.
- Deoxycytidine <=> dCMP. dCMP + H2O <=> Deoxycytidine + Orthophosphate (R01664, EC 3.1.3.5, 3.1.3.89). Catalysed by 5'-nucleotidase: M636_03710; 5'/3'-nucleotidase: surE; 5'-deoxynucleotidase: M636_17045; 5'-nucleotidase / UDP-sugar diphosphatase: ushA.
- Pyridoxal <=> Pyridoxamine. Pyridoxamine + H2O + Oxygen <=> Pyridoxal + Ammonia + Hydrogen peroxide (R01710, EC 1.4.3.5). Catalysed by pyridoxamine 5'-phosphate oxidase: M636_07405.
- Pyridoxal <=> Pyridoxine. Pyridoxine + Oxygen <=> Pyridoxal + Hydrogen peroxide (R01711, EC 1.4.3.5). Catalysed by pyridoxamine 5'-phosphate oxidase: M636_07405.
- (R)-S-Lactoylglutathione <=> (R)-Lactate. (R)-S-Lactoylglutathione + H2O <=> Glutathione + (R)-Lactate (R01736, EC 3.1.2.6). Catalysed by hydroxyacylglutathione hydrolase: M636_10450, M636_12260.
- O-Acetyl-L-homoserine <=> L-Homoserine. Acetyl-CoA + L-Homoserine <=> CoA + O-Acetyl-L-homoserine (R01776, EC 2.3.1.31). Catalysed by homoserine O-succinyltransferase/O-acetyltransferase: M636_13325.
- D-Glucosamine <=> D-Glucosamine 6-phosphate. ATP + D-Glucosamine <=> ADP + D-Glucosamine 6-phosphate (R01961, EC 2.7.1.8). Catalysed by glucosamine kinase: M636_09510.
- O-Acetyl-L-homoserine <=> L-Homocysteine. O-Acetyl-L-homoserine + Thiosulfate + Thioredoxin + H+ <=> L-Homocysteine + Sulfite + Thioredoxin disulfide + Acetate (R02026). Catalysed by cystathionine gamma-synthase: M636_23640; O-acetylhomoserine (thiol)-lyase: M636_18680.
- D-Mannitol 1-phosphate <=> D-Fructose 6-phosphate. D-Mannitol 1-phosphate + NAD+ <=> D-Fructose 6-phosphate + NADH + H+ (R00758, EC 1.1.1.17). Catalysed by mannitol-1-phosphate 5-dehydrogenase: M636_19925.
- (S)-Lactaldehyde <=> Methylglyoxal. (S)-Lactaldehyde + NAD+ <=> Methylglyoxal + NADH + H+ (R10715, EC 1.1.1.6). Catalysed by glycerol dehydrogenase: gldA.
- Arachidonate <=> Phosphatidylcholine. Phosphatidylcholine + H2O <=> 1-Acyl-sn-glycero-3-phosphocholine + Arachidonate (R01317, EC 3.1.1.4). Catalysed by phospholipase A1/A2: M636_03395, M636_15505.
- Nicotinamide-beta-riboside <=> Nicotinamide. Nicotinamide-beta-riboside + Orthophosphate <=> Nicotinamide + alpha-D-Ribose 1-phosphate (R02294, EC 2.4.2.1). Catalysed by purine-nucleoside phosphorylase: M636_21475; purine-nucleoside phosphorylase: deoD.
- Nicotinamide-beta-riboside <=> Nicotinamide D-ribonucleotide. Nicotinamide D-ribonucleotide + H2O <=> Nicotinamide-beta-riboside + Orthophosphate (R02323, EC 3.1.3.5). Catalysed by 5'-nucleotidase: M636_03710; 5'/3'-nucleotidase: surE; 5'-nucleotidase / UDP-sugar diphosphatase: ushA.
- Nicotinamide D-ribonucleotide <=> NAD+. NAD+ + H2O <=> AMP + Nicotinamide D-ribonucleotide (R00103, EC 3.6.1.22, 3.6.1.9). Catalysed by NAD+ diphosphatase: M636_22845; nucleoside triphosphate diphosphatase: mazG.
- Nicotinamide D-ribonucleotide <=> NAD+. ATP + Nicotinamide D-ribonucleotide <=> Diphosphate + NAD+ (R00137, EC 2.7.7.18). Catalysed by nicotinate-nucleotide adenylyltransferase: M636_01335.
- Nicotinamide D-ribonucleotide <=> Nicotinate D-ribonucleotide. Nicotinamide D-ribonucleotide + H2O <=> Nicotinate D-ribonucleotide + Ammonia (R02322, EC 3.5.1.42). Catalysed by nicotinamide-nucleotide amidase: M636_09150.
- Deoxycytidine <=> Deoxyuridine. Deoxycytidine + H2O <=> Deoxyuridine + Ammonia (R02485, EC 3.5.4.5). Catalysed by cytidine deaminase: M636_15315.
- Deoxyuridine <=> dUMP. ATP + Deoxyuridine <=> ADP + dUMP (R02099, EC 2.7.1.21). Catalysed by thymidine kinase: M636_16035.
- Deoxyuridine <=> dUMP. dUMP + H2O <=> Deoxyuridine + Orthophosphate (R02102, EC 3.1.3.5, 3.1.3.89). Catalysed by 5'-nucleotidase: M636_03710; 5'/3'-nucleotidase: surE; 5'-deoxynucleotidase: M636_17045; 5'-nucleotidase / UDP-sugar diphosphatase: ushA.
- Deoxyuridine <=> Uracil. Deoxyuridine + Orthophosphate <=> Uracil + 2-Deoxy-D-ribose 1-phosphate (R02484, EC 2.4.2.3, 2.4.2.4, 2.4.2.1). Catalysed by uridine phosphorylase: M636_04785, M636_16860; thymidine phosphorylase: M636_09775; purine-nucleoside phosphorylase: M636_21475; purine-nucleoside phosphorylase: deoD.
- (R)-S-Lactoylglutathione <=> Methylglyoxal. (R)-S-Lactoylglutathione <=> Glutathione + Methylglyoxal (R02530, EC 4.4.1.5). Catalysed by lactoylglutathione lyase: M636_00825, M636_03330, M636_11090, M636_11290.
- Mannitol <=> D-Mannitol 1-phosphate. Protein N(pi)-phospho-L-histidine + Mannitol <=> Protein histidine + D-Mannitol 1-phosphate (R02704, EC 2.7.1.197). Catalysed by mannitol PTS system EIIA component: M636_01735; mannitol PTS system EIICBA or EIICB component: M636_01740, M636_19920.
- beta-D-Fructose 6-phosphate <=> alpha-D-Glucose 6-phosphate. alpha-D-Glucose 6-phosphate <=> beta-D-Fructose 6-phosphate (R02740, EC 5.3.1.9). Catalysed by glucose-6-phosphate isomerase: pgi.
- 2-Deoxy-D-ribose 1-phosphate <=> 2-Deoxy-D-ribose 5-phosphate (R02749, EC 5.4.2.7). Catalysed by phosphopentomutase: M636_09780.
- 2-Deoxy-D-ribose 5-phosphate <=> D-Glyceraldehyde 3-phosphate. 2-Deoxy-D-ribose 5-phosphate <=> D-Glyceraldehyde 3-phosphate + Acetaldehyde (R01066, EC 4.1.2.4). Catalysed by deoxyribose-phosphate aldolase: M636_09770.
- 2-Deoxy-D-ribose 5-phosphate <=> Deoxyribose. 2-Deoxy-D-ribose 5-phosphate + ADP <=> Deoxyribose + ATP (R02750, EC 2.7.1.15). Catalysed by ribokinase: M636_04805.
- 3-Oxoacyl-[acyl-carrier protein] <=> (3R)-3-Hydroxyacyl-[acyl-carrier protein]. (3R)-3-Hydroxyacyl-[acyl-carrier protein] + NADP+ <=> 3-Oxoacyl-[acyl-carrier protein] + NADPH + H+ (R02767, EC 1.1.1.100). Catalysed by 3-oxoacyl-[acyl-carrier protein] reductase: fabG, M636_05805, M636_11560.
- (3R)-3-Hydroxyacyl-[acyl-carrier protein] <=> trans-2,3-Dehydroacyl-[acyl-carrier protein]. (3R)-3-Hydroxyacyl-[acyl-carrier protein] <=> trans-2,3-Dehydroacyl-[acyl-carrier protein] + H2O (R10208, EC 4.2.1.59). Catalysed by 3-hydroxyacyl-[acyl-carrier protein] dehydratase / trans-2-decenoyl-[acyl-carrier protein] isomerase: M636_14085; 3-hydroxyacyl-[acyl-carrier-protein] dehydratase: M636_10390.
- UDP-N-acetylmuramoyl-L-alanine <=> UDP-N-acetylmuramoyl-L-alanyl-D-glutamate. ATP + UDP-N-acetylmuramoyl-L-alanine + D-Glutamate <=> ADP + Orthophosphate + UDP-N-acetylmuramoyl-L-alanyl-D-glutamate (R02783, EC 6.3.2.9). Catalysed by UDP-N-acetylmuramoylalanine--D-glutamate ligase: murD (M636_19530).
- UDP-N-acetylmuramoyl-L-alanyl-gamma-D-glutamyl-L-lysine <=> UDPMurNAc(oyl-L-Ala-D-gamma-Glu-L-Lys-D-Ala-D-Ala). ATP + UDP-N-acetylmuramoyl-L-alanyl-gamma-D-glutamyl-L-lysine + D-Alanyl-D-alanine <=> ADP + Orthophosphate + UDPMurNAc(oyl-L-Ala-D-gamma-Glu-L-Lys-D-Ala-D-Ala) (R04573, EC 6.3.2.10). Catalysed by UDP-N-acetylmuramoyl-tripeptide--D-alanyl-D-alanine ligase: murF.
- UDPMurNAc(oyl-L-Ala-D-gamma-Glu-L-Lys-D-Ala-D-Ala) <=> MurAc(oyl-L-Ala-D-gamma-Glu-L-Lys-D-Ala-D-Ala)-diphospho-undecaprenol. UDPMurNAc(oyl-L-Ala-D-gamma-Glu-L-Lys-D-Ala-D-Ala) + di-trans,poly-cis-Undecaprenyl phosphate <=> UMP + MurAc(oyl-L-Ala-D-gamma-Glu-L-Lys-D-Ala-D-Ala)-diphospho-undecaprenol (R05629, EC 2.7.8.13). Catalysed by phospho-N-acetylmuramoyl-pentapeptide-transferase: mraY.
- MurAc(oyl-L-Ala-D-gamma-Glu-L-Lys-D-Ala-D-Ala)-diphospho-undecaprenol <=> Undecaprenyl-diphospho-N-acetylmuramoyl-(N-acetylglucosamine)-L-alanyl-gamma-D-glutamyl-L-lysyl-D-alanyl-D-alanine. MurAc(oyl-L-Ala-D-gamma-Glu-L-Lys-D-Ala-D-Ala)-diphospho-undecaprenol + UDP-N-acetyl-alpha-D-glucosamine <=> Undecaprenyl-diphospho-N-acetylmuramoyl-(N-acetylglucosamine)-L-alanyl-gamma-D-glutamyl-L-lysyl-D-alanyl-D-alanine + UDP (R05662, EC 2.4.1.227). Catalysed by UDP-N-acetylglucosamine--N-acetylmuramyl-(pentapeptide) pyrophosphoryl-undecaprenol N-acetylglucosamine transferase: M636_19520.
- XTP <=> Xanthosine 5'-phosphate. XTP + H2O <=> Xanthosine 5'-phosphate + Diphosphate (R02720, EC 3.6.1.66). Catalysed by XTP/dITP diphosphohydrolase: M636_08820.
- Pantetheine <=> Pantetheine 4'-phosphate. ATP + Pantetheine <=> ADP + Pantetheine 4'-phosphate (R02971, EC 2.7.1.33). Catalysed by type I pantothenate kinase: M636_22765.
- 3-Mercaptolactate <=> Mercaptopyruvate. 3-Mercaptolactate + NAD+ <=> Mercaptopyruvate + NADH + H+ (R03104, EC 1.1.1.27). Catalysed by L-lactate dehydrogenase: M636_00065.
- UDP-N-acetylmuramoyl-L-alanine <=> UDP-N-acetylmuramate. ATP + UDP-N-acetylmuramate + L-Alanine <=> ADP + Orthophosphate + UDP-N-acetylmuramoyl-L-alanine (R03193, EC 6.3.2.8). Catalysed by UDP-N-acetylmuramate--alanine ligase: murC (M636_19515).
- O-Acetyl-L-homoserine <=> L-Cystathionine. O-Acetyl-L-homoserine + L-Cysteine <=> L-Cystathionine + Acetate (R03217, EC 2.5.1.48). Catalysed by cystathionine gamma-synthase: M636_23640.
- 3-Carboxy-cis,cis-muconate <=> 3,4-Dihydroxybenzoate. 3,4-Dihydroxybenzoate + Oxygen <=> 3-Carboxy-cis,cis-muconate (R01631, EC 1.13.11.3). Catalysed by protocatechuate 3,4-dioxygenase, beta subunit: M636_02415.
- 2-Carboxy-2,5-dihydro-5-oxofuran-2-acetate <=> 2-Oxo-2,3-dihydrofuran-5-acetate. 2-Carboxy-2,5-dihydro-5-oxofuran-2-acetate <=> 2-Oxo-2,3-dihydrofuran-5-acetate + CO2 (R03470, EC 4.1.1.44). Catalysed by 4-carboxymuconolactone decarboxylase: M636_05085.
- 2',3'-Cyclic AMP <=> 3'-AMP. 2',3'-Cyclic AMP + H2O <=> 3'-AMP (R03537, EC 3.1.4.16). Catalysed by 2',3'-cyclic-nucleotide 2'-phosphodiesterase / 3'-nucleotidase: M636_02945, cpdB (M636_20295).
- 3'-AMP <=> Adenosine. 3'-AMP + H2O <=> Adenosine + Orthophosphate (R01562, EC 3.1.3.6). Catalysed by 2',3'-cyclic-nucleotide 2'-phosphodiesterase / 3'-nucleotidase: M636_02945, cpdB; 5'/3'-nucleotidase: surE.
- 2',3'-Cyclic UMP <=> 3'-UMP. 2',3'-Cyclic UMP + H2O <=> 3'-UMP (R03538, EC 3.1.4.16). Catalysed by 2',3'-cyclic-nucleotide 2'-phosphodiesterase / 3'-nucleotidase: M636_02945, cpdB.
- 3'-UMP <=> Uridine. 3'-UMP + H2O <=> Uridine + Orthophosphate (R01877, EC 3.1.3.6). Catalysed by 2',3'-cyclic-nucleotide 2'-phosphodiesterase / 3'-nucleotidase: M636_02945, cpdB; 5'/3'-nucleotidase: surE.
- Carbamate <=> Carbamoyl phosphate. ATP + Carbamate <=> ADP + Carbamoyl phosphate (R01395, EC 6.3.5.5). Catalysed by carbamoyl-phosphate synthase large subunit: carB; carbamoyl-phosphate synthase small subunit: M636_19470.
- Linoleate <=> Phosphatidylcholine. Phosphatidylcholine + H2O <=> 1-Acyl-sn-glycero-3-phosphocholine + Linoleate (R07064, EC 3.1.1.4). Catalysed by phospholipase A1/A2: M636_03395, M636_15505.
- Glutaminyl-tRNA <=> L-Glutamine. ATP + L-Glutamine + tRNA(Gln) <=> AMP + Diphosphate + Glutaminyl-tRNA (R03652, EC 6.1.1.18). Catalysed by glutaminyl-tRNA synthetase: M636_17625.
- Phylloquinone <=> Phylloquinol. Phylloquinone + NADH + H+ <=> Phylloquinol + NAD+ (R03816, EC 1.6.5.2). Catalysed by NAD(P)H dehydrogenase (quinone): M636_07450, M636_10525.
- 2',3'-Cyclic CMP <=> 3'-CMP. 2',3'-Cyclic CMP + H2O <=> 3'-CMP (R03929, EC 3.1.4.16). Catalysed by 2',3'-cyclic-nucleotide 2'-phosphodiesterase / 3'-nucleotidase: M636_02945, cpdB.
- 3'-CMP <=> Cytidine. 3'-CMP + H2O <=> Cytidine + Orthophosphate (R02370, EC 3.1.3.6). Catalysed by 2',3'-cyclic-nucleotide 2'-phosphodiesterase / 3'-nucleotidase: M636_02945, cpdB; 5'/3'-nucleotidase: surE.
- 3-Hydroxyisovaleryl-CoA <=> 3-Methylcrotonyl-CoA. 3-Hydroxyisovaleryl-CoA <=> 3-Methylcrotonyl-CoA + H2O (R04137, EC 4.2.1.17). Catalysed by 3-hydroxyacyl-CoA dehydrogenase / enoyl-CoA hydratase / 3-hydroxybutyryl-CoA epimerase: fadJ; 3-hydroxyacyl-CoA dehydrogenase / enoyl-CoA hydratase / 3-hydroxybutyryl-CoA epimerase / enoyl-CoA isomerase: fadB.
- 2-Aminoethylphosphonate <=> Phosphonoacetaldehyde. 2-Aminoethylphosphonate + Pyruvate <=> Phosphonoacetaldehyde + L-Alanine (R04152, EC 2.6.1.37). Catalysed by 2-aminoethylphosphonate-pyruvate transaminase: M636_00510.
- Globoside <=> alpha-D-Galactosyl-(1->4)-beta-D-galactosyl-(1->4)-beta-D-glucosyl-(1<->1)-ceramide. alpha-D-Galactosyl-(1->4)-beta-D-galactosyl-(1->4)-beta-D-glucosyl-(1<->1)-ceramide + N-Acetyl-D-galactosamine <=> Globoside + H2O (R04184, EC 3.2.1.52). Catalysed by hexosaminidase: M636_09505, M636_17965.
- alpha-D-Galactosyl-(1->4)-beta-D-galactosyl-(1->4)-beta-D-glucosyl-(1<->1)-ceramide <=> Lactosylceramide. alpha-D-Galactosyl-(1->4)-beta-D-galactosyl-(1->4)-beta-D-glucosyl-(1<->1)-ceramide + H2O <=> D-Galactose + Lactosylceramide (R03618, EC 3.2.1.22). Catalysed by alpha-galactosidase: M636_15975.
- (2S,3S)-3-Hydroxy-2-methylbutanoyl-CoA <=> 2-Methylacetoacetyl-CoA. (2S,3S)-3-Hydroxy-2-methylbutanoyl-CoA + NAD+ <=> 2-Methylacetoacetyl-CoA + NADH + H+ (R04203, EC 1.1.1.35). Catalysed by 3-hydroxyacyl-CoA dehydrogenase / enoyl-CoA hydratase / 3-hydroxybutyryl-CoA epimerase: fadJ; 3-hydroxyacyl-CoA dehydrogenase / enoyl-CoA hydratase / 3-hydroxybutyryl-CoA epimerase / enoyl-CoA isomerase: fadB.
- (2S,3S)-3-Hydroxy-2-methylbutanoyl-CoA <=> 2-Methylbut-2-enoyl-CoA. (2S,3S)-3-Hydroxy-2-methylbutanoyl-CoA <=> 2-Methylbut-2-enoyl-CoA + H2O (R04204, EC 4.2.1.17). Catalysed by 3-hydroxyacyl-CoA dehydrogenase / enoyl-CoA hydratase / 3-hydroxybutyryl-CoA epimerase: fadJ; 3-hydroxyacyl-CoA dehydrogenase / enoyl-CoA hydratase / 3-hydroxybutyryl-CoA epimerase / enoyl-CoA isomerase: fadB.
- N-Acetyl-D-galactosaminyl-(N-acetylneuraminyl)-D-galactosyl-D-glucosylceramide <=> GM3. N-Acetyl-D-galactosaminyl-(N-acetylneuraminyl)-D-galactosyl-D-glucosylceramide + H2O <=> GM3 + N-Acetyl-D-galactosamine (R04586, EC 3.2.1.52). Catalysed by hexosaminidase: M636_09505, M636_17965.
- L-Selenocysteine <=> L-Selenocystathionine. O-Phosphorylhomoserine + L-Selenocysteine <=> L-Selenocystathionine + Orthophosphate (R04944, EC 2.5.1.48). Catalysed by cystathionine gamma-synthase: M636_23640.
- L-Selenocystathionine <=> Selenohomocysteine. L-Selenocystathionine + H2O <=> Selenohomocysteine + Ammonia + Pyruvate (R04941, EC 4.4.1.13). Catalysed by cysteine-S-conjugate beta-lyase: M636_15880.
- Selenohomocysteine <=> L-Selenomethionine. Selenohomocysteine + 5-Methyltetrahydropteroyltri-L-glutamate <=> L-Selenomethionine + Tetrahydropteroyltri-L-glutamate (R09365, EC 2.1.1.13, 2.1.1.14). Catalysed by 5-methyltetrahydrofolate--homocysteine methyltransferase: metH; 5-methyltetrahydropteroyltriglutamate--homocysteine methyltransferase: M636_11875, M636_11955.
- L-Selenomethionine <=> Selenomethionyl-tRNA(Met). ATP + L-Selenomethionine + tRNA(Met) <=> AMP + Diphosphate + Selenomethionyl-tRNA(Met) (R04773, EC 6.1.1.10). Catalysed by methionyl-tRNA synthetase: metG (M636_11485).
- L-Selenocysteine <=> L-Selenocystathionine. O-Succinyl-L-homoserine + L-Selenocysteine <=> L-Selenocystathionine + Succinate (R04946, EC 2.5.1.48). Catalysed by cystathionine gamma-synthase: M636_23640.
- GA2 <=> Lactosylceramide. GA2 + H2O <=> Lactosylceramide + N-Acetyl-D-galactosamine (R03492, EC 3.2.1.52). Catalysed by hexosaminidase: M636_09505, M636_17965.
- 2',3'-Cyclic GMP <=> Guanosine 3'-phosphate. 2',3'-Cyclic GMP + H2O <=> Guanosine 3'-phosphate (R05135, EC 3.1.4.16). Catalysed by 2',3'-cyclic-nucleotide 2'-phosphodiesterase / 3'-nucleotidase: M636_02945, cpdB.
- Guanosine 3'-phosphate <=> Guanosine. Guanosine 3'-phosphate + H2O <=> Guanosine + Orthophosphate (R02148, EC 3.1.3.6). Catalysed by 2',3'-cyclic-nucleotide 2'-phosphodiesterase / 3'-nucleotidase: M636_02945, cpdB; 5'/3'-nucleotidase: surE.
- trans-3-Chloroallyl aldehyde <=> trans-3-Chloro-2-propene-1-ol. trans-3-Chloro-2-propene-1-ol + NAD+ <=> trans-3-Chloroallyl aldehyde + NADH + H+ (R05233, EC 1.1.1.1). Catalysed by S-(hydroxymethyl)glutathione dehydrogenase / alcohol dehydrogenase: M636_07835; acetaldehyde dehydrogenase / alcohol dehydrogenase: M636_11240; alcohol dehydrogenase: M636_02050.
- cis-3-Chloroallyl aldehyde <=> cis-3-Chloro-2-propene-1-ol. cis-3-Chloro-2-propene-1-ol + NAD+ <=> cis-3-Chloroallyl aldehyde + NADH + H+ (R05234, EC 1.1.1.1). Catalysed by S-(hydroxymethyl)glutathione dehydrogenase / alcohol dehydrogenase: M636_07835; acetaldehyde dehydrogenase / alcohol dehydrogenase: M636_11240; alcohol dehydrogenase: M636_02050.
- cis-2-Chloro-4-carboxymethylenebut-2-en-1,4-olide <=> 2-Chloromaleylacetate. cis-2-Chloro-4-carboxymethylenebut-2-en-1,4-olide + H2O <=> 2-Chloromaleylacetate (R05511, EC 3.1.1.45). Catalysed by carboxymethylenebutenolidase: M636_04690.
- Reduced riboflavin <=> Riboflavin. Reduced riboflavin + NADP+ <=> Riboflavin + NADPH + H+ (R05707, EC 1.5.1.41). Catalysed by NAD(P)H-flavin reductase: fre.
- Sorbitol 6-phosphate <=> Sorbose 1-phosphate. Sorbitol 6-phosphate + NADP+ <=> Sorbose 1-phosphate + NADPH + H+ (R03234, EC 1.1.1.-). Catalysed by L-sorbose 1-phosphate reductase: M636_01745.
- L-Allothreonine <=> Glycine. L-Allothreonine <=> Glycine + Acetaldehyde (R06171, EC 4.1.2.48). Catalysed by threonine aldolase: M636_04455.
- 1-(1-Alkenyl)-sn-glycero-3-phosphoethanolamine <=> O-1-Alk-1-enyl-2-acyl-sn-glycero-3-phosphoethanolamine. O-1-Alk-1-enyl-2-acyl-sn-glycero-3-phosphoethanolamine + H2O <=> 1-(1-Alkenyl)-sn-glycero-3-phosphoethanolamine + Carboxylate (R07379, EC 3.1.1.4). Catalysed by phospholipase A1/A2: M636_03395, M636_15505.
- 4-Fluoromuconolactone <=> 2-Maleylacetate. 4-Fluoromuconolactone + H2O <=> 2-Maleylacetate + Hydrofluoric acid (R08121, EC 3.1.1.45). Catalysed by carboxymethylenebutenolidase: M636_04690.
- Reduced riboflavin <=> Riboflavin. Reduced riboflavin + NAD+ <=> Riboflavin + NADH + H+ (R09750, EC 1.5.1.41). Catalysed by NAD(P)H-flavin reductase: fre.
- Propane-1,2-diol <=> Hydroxyacetone. Propane-1,2-diol + NAD+ <=> Hydroxyacetone + NADH + H+ (R10717, EC 1.1.1.6). Catalysed by glycerol dehydrogenase: gldA.
- (S)-2-Aminobutanoate <=> 2-Oxobutanoate. (S)-2-Aminobutanoate + 2-Oxoglutarate <=> 2-Oxobutanoate + L-Glutamate (R10991, EC 2.6.1.42). Catalysed by branched-chain amino acid aminotransferase: M636_21935.
- (S)-2-Aminobutanoate <=> gamma-L-Glutamyl-L-2-aminobutyrate. ATP + L-Glutamate + (S)-2-Aminobutanoate <=> ADP + Orthophosphate + gamma-L-Glutamyl-L-2-aminobutyrate (R10993, EC 6.3.2.2). Catalysed by glutamate---cysteine ligase: M636_09260.
- gamma-L-Glutamyl-L-2-aminobutyrate <=> Ophthalmate. ATP + gamma-L-Glutamyl-L-2-aminobutyrate + Glycine <=> ADP + Orthophosphate + Ophthalmate (R10994, EC 6.3.2.3). Catalysed by glutathione synthase: M636_08870.
- H. pylori KDO2-lipid IVA <=> Stearoyl-KDO2-lipid IVA. Octadecanoyl-[acyl-carrier protein] + H. pylori KDO2-lipid IVA <=> Stearoyl-KDO2-lipid IVA + Acyl-carrier protein (R12193, EC 2.3.1.-). Catalysed by Kdo2-lipid IVA lauroyltransferase/acyltransferase: M636_09405, M636_13345, M636_20840.
- Acyl-[acyl-carrier protein] <=> Acyl phosphate. Acyl-[acyl-carrier protein] + Orthophosphate <=> Acyl phosphate + Acyl-carrier protein (R12240, EC 2.3.1.274). Catalysed by phosphate acyltransferase: M636_11545.
- N-Citryl-ethanolamine <=> Alanyl-O-citryl-aminoehanol. N-Citryl-ethanolamine + L-Alanine + ATP <=> Alanyl-O-citryl-aminoehanol + Orthophosphate + ADP (R13583, EC 6.3.2.-). Catalysed by O-citryl-ethanolamine-alanine ligase: M636_07100.
- Acyl-[acyl-carrier protein] + Malonyl-[acyl-carrier protein] <=> 3-Oxoacyl-[acyl-carrier protein] + CO2 + Acyl-carrier protein (R02768, EC 2.3.1.179, 2.3.1.41). Catalysed by 3-oxoacyl-[acyl-carrier-protein] synthase I: M636_10950, M636_17255; 3-oxoacyl-[acyl-carrier-protein] synthase II: M636_11570, M636_17270.

Other genes on the map
- M636_14125: cytochrome oxidase subunit I [K00404; EC 7.1.1.9]
- M636_14130: peptidase S41 [K00405]
- M636_14140: cytochrome CBB3 [K00406]
- M636_14135: cytochrome C oxidase [K00407]
- M636_19610: ubiquinol-cytochrome C reductase [K00411; EC 7.1.1.8]
- M636_19605: cytochrome B [K00412]
- M636_19600: cytochrome C [K00413]
- M636_16420: membrane protein [K00424; EC 7.1.1.7]
- M636_02720: acyl-CoA desaturase [K00507; EC 1.14.19.1]
- M636_21860: F0F1 ATP synthase subunit A [K02108]
- M636_21870: F0F1 ATP synthase subunit B [K02109]
- M636_21865: F0F1 ATP synthase subunit C [K02110]
- M636_21880: F0F1 ATP synthase subunit alpha [K02111; EC 7.1.2.2, 7.2.2.1]
- M636_21890: F0F1 ATP synthase subunit beta [K02112; EC 7.1.2.2, 7.2.2.1]
- M636_21875: F0F1 ATP synthase subunit delta [K02113]
- atpC (M636_21895): F0F1 ATP synthase subunit epsilon [K02114]
- M636_21885: F0F1 ATP synthase subunit gamma [K02115]
- M636_01910: cytochrome C oxidase assembly protein [K02258]
- M636_01905: cytochrome oxidase subunit I [K02274; EC 7.1.1.9]
- M636_01900: cytochrome B559 subunit alpha [K02275; EC 7.1.1.9]
- M636_01915: MFS transporter [K02276; EC 7.1.1.9]
- M636_02360: cytochrome O ubiquinol oxidase [K02299]
- M636_02365: cytochrome O ubiquinol oxidase [K02300]
- nagB (M636_07675): glucosamine-6-phosphate deaminase [K02564; EC 3.5.99.6]
- M636_20705: ADP-heptose--LPS heptosyltransferase [K02843; EC 2.4.99.24]
- M636_15985: cytochrome C nitrate reductase [K03532]
- M636_16530: molecular chaperone TorD [K03533]
- M636_19550: cell division protein FtsI [K03587; EC 3.4.16.4]
- M636_06900: peptidoglycan transglycosylase [K03814; EC 2.4.99.28]
- M636_16815: NADH dehydrogenase [K03885; EC 1.6.5.9]
- M636_09450: peptidase [K05365; EC 2.4.99.28, 3.4.16.4]
- mrcA (M636_23710): penicillin-binding protein 1a [K05366; EC 2.4.99.28, 3.4.16.4]
- M636_18230: penicillin-binding protein [K05515; EC 3.4.16.4]
- M636_05765: D-alanyl-D-alanine carboxypeptidase [K07258; EC 3.4.16.4]
- M636_06775: D-alanyl-D-alanine carboxypeptidase [K07258; EC 3.4.16.4]
- M636_18245: D-alanyl-D-alanine carboxypeptidase [K07258; EC 3.4.16.4]
- M636_09605: D-alanyl-D-alanine carboxypeptidase [K07259; EC 3.4.16.4, 3.4.21.-]
- M636_08115: cytochrome C [K07821]
- M636_05100: cytochrome C [K08738]

This pathway is Metabolic pathways - Vibrio parahaemolyticus O1:K33 CDC_K4557.
KEGG pathway vpk01100

Modules complete in this genome
- Valine/isoleucine biosynthesis, pyruvate => valine / 2-oxobutanoate => isoleucine (M00019)
- Serine biosynthesis, glycerate-3P => serine (M00020)
- Cysteine biosynthesis, serine => cysteine (M00021)
- Shikimate pathway, phosphoenolpyruvate + erythrose-4P => chorismate (M00022)
- Tryptophan biosynthesis, chorismate => tryptophan (M00023)
- Phenylalanine biosynthesis, chorismate => phenylpyruvate => phenylalanine (M00024)
- Tyrosine biosynthesis, chorismate => HPP => tyrosine (M00025)
- Riboflavin biosynthesis, plants and bacteria, GTP => riboflavin/FMN/FAD (M00125)
- Tetrahydrofolate biosynthesis, GTP => THF (M00126)
- Fumarate reductase, prokaryotes (M00150)
- C10-C20 isoprenoid biosynthesis, bacteria (M00364)
- Histidine biosynthesis, PRPP => histidine (M00026)
- Ornithine biosynthesis, glutamate => ornithine (M00028)
- Thiamine biosynthesis, prokaryotes, AIR (+ DXP/tyrosine) => TMP/TPP (M00127)
- De novo purine biosynthesis, PRPP + glutamine => IMP (M00048)
- Adenine ribonucleotide biosynthesis, IMP => ADP,ATP (M00049)
- Guanine ribonucleotide biosynthesis, IMP => GDP,GTP (M00050)
- De novo pyrimidine biosynthesis, glutamine (+ PRPP) => UMP (M00051)
- Pyrimidine ribonucleotide biosynthesis, UMP => UDP/UTP,CDP/CTP (M00052)
- Cytochrome c oxidase, cbb3-type (M00156)
- Ectoine biosynthesis, aspartate => ectoine (M00033)
- Deoxyribonucleotide biosynthesis, ADP/GDP/CDP/UDP => dATP/dGTP/dCTP/dUTP (M00053)
- Leucine degradation, leucine => acetoacetate + acetyl-CoA (M00036)
- beta-Oxidation, acyl-CoA synthesis (M00086)
- KDO2-lipid A biosynthesis, Raetz pathway, LpxL-LpxM type (M00060)
- ADP-LDmanHep biosynthesis, sedoheptulose-7P => ADP-LDmanHep (M00064)
- C1-unit interconversion, prokaryotes (M00140)
- Cytochrome bd ubiquinol oxidase (M00153)
- Tyrosine degradation, tyrosine => homogentisate (M00044)
- Histidine degradation, histidine => N-formiminoglutamate => glutamate (M00045)
- Succinate dehydrogenase, prokaryotes (M00149)
- Citrate cycle, first carbon oxidation, oxaloacetate => 2-oxoglutarate (M00010)
- Citrate cycle, second carbon oxidation, 2-oxoglutarate => oxaloacetate (M00011)
- Glyoxylate cycle (M00012)
- Glycolysis, core module involving three-carbon compounds (M00002)
- Gluconeogenesis, oxaloacetate => fructose-6P (M00003)
- Pentose phosphate pathway (Pentose phosphate cycle) (M00004)
- PRPP biosynthesis, ribose-5P => PRPP (M00005)
- Pentose phosphate pathway, oxidative phase, glucose-6P => ribulose-5P (M00006)
- NAD biosynthesis, aspartate => quinolinate => NAD (M00115)
- Menaquinone biosynthesis, chorismate (+ polyprenyl-PP) => menaquinol (M00116)
- Ubiquinone biosynthesis, prokaryotes, chorismate (+ polyprenyl-PP) => ubiquinol (M00117)
- Glutathione biosynthesis, glutamate => glutathione (M00118)
- Pentose phosphate pathway, non-oxidative phase, fructose-6P => ribose-5P (M00007)
- Entner-Doudoroff pathway, glucose-6P => glyceraldehyde-3P + pyruvate (M00008)
- Citrate cycle (TCA cycle, Krebs cycle) (M00009)
- Proline biosynthesis, glutamate => proline (M00015)
- Lysine biosynthesis, succinyl-DAP pathway, aspartate => lysine (M00016)
- Methionine biosynthesis, aspartate => homoserine => methionine (M00017)
- Threonine biosynthesis, aspartate => homoserine => threonine (M00018)
- Coenzyme A biosynthesis, pantothenate => CoA (M00120)
- Heme biosynthesis, plants and bacteria, glutamate => heme (M00121)
- Cobalamin biosynthesis, cobyrinate a,c-diamide => cobalamin (M00122)
- Biotin biosynthesis, pimeloyl-ACP/CoA => biotin (M00123)
- Pyridoxal phosphate biosynthesis, erythrose-4P => pyridoxal-P (M00124)
- C5 isoprenoid biosynthesis, non-mevalonate pathway (M00096)
- Assimilatory sulfate reduction, sulfate => H2S (M00176)
- Cytochrome bc1 complex respiratory unit (M00151)
- Cytochrome c oxidase, prokaryotes (M00155)
- Betaine biosynthesis, choline => betaine (M00555)
- Glycine cleavage system (M00621)
- Galactose degradation, Leloir pathway, galactose => alpha-D-glucose-1P (M00632)
- Cytochrome o ubiquinol oxidase (M00417)
- UDP-Gal biosynthesis, Gal => UDP-Gal (M00554)
- Dissimilatory nitrate reduction, nitrate => ammonia (M00530)
- Isoleucine biosynthesis, threonine => 2-oxobutanoate => isoleucine (M00570)
- F-type ATPase, prokaryotes and chloroplasts (M00157)
- Phosphate acetyltransferase-acetate kinase pathway, acetyl-CoA => acetate (M00579)
- Leucine biosynthesis, 2-oxoisovalerate => 2-oxoisocaproate (M00432)
- Fatty acid biosynthesis, initiation (M00082)
- Fatty acid biosynthesis, elongation (M00083)
- CAM (Crassulacean acid metabolism), dark (M00168)
- Pyruvate oxidation, pyruvate => acetyl-CoA (M00307)
- beta-Oxidation (M00087)
- Phosphatidylethanolamine (PE) biosynthesis, PA => PS => PE (M00093)
- Arginine biosynthesis, ornithine => arginine (M00844)
- Glycogen degradation, glycogen => glucose-6P (M00855)
- Glycogen biosynthesis, glucose-1P => glycogen/starch (M00854)
- Lipoic acid biosynthesis, plants and bacteria, octanoyl-ACP => dihydrolipoyl-E2/H (M00881)
- Molybdenum cofactor biosynthesis, GTP => molybdenum cofactor (M00880)
- Hydroxyproline degradation, trans-4-hydroxy-L-proline => 2-oxoglutarate (M00948)
- Proline degradation, proline => glutamate (M00970)
- UDP-GlcNAc biosynthesis, prokaryotes, Fru-6P => UDP-GlcNAc (M00909)
- Thiamine salvage pathway, HMP/HET => TMP (M00899)
- UDP-MurNAc biosynthesis, Fru-6P => UDP-MurNAc (M00995)
- Vibrioferrin biosynthesis, serine + citrate => vibrioferrin (M01059)
- PreQ1 biosynthesis, GTP => 7-Aminomethyl-7-deazaguanine (M00988)
- UDP-GlcA/GalA biosynthesis, UDP-Glc => UDP-GlcA => UDP-GalA (M00999)
- UDP-QuiNAc biosynthesis, UDP-GlcNAc => UDP-QuiNAc (M01009)
- Methylcitrate cycle (M00982)

Related pathways
- Glycolysis / Gluconeogenesis; Citrate cycle (TCA cycle); Pentose phosphate pathway; Pentose and glucuronate interconversions; Fructose and mannose metabolism; Galactose metabolism; Ascorbate and aldarate metabolism; Fatty acid biosynthesis; Fatty acid degradation; Ubiquinone and other terpenoid-quinone biosynthesis; Oxidative phosphorylation; Arginine biosynthesis; Purine metabolism; Pyrimidine metabolism; Alanine, aspartate and glutamate metabolism; Glycine, serine and threonine metabolism; Monobactam biosynthesis; Cysteine and methionine metabolism; Valine, leucine and isoleucine degradation; Valine, leucine and isoleucine biosynthesis; Lysine biosynthesis; Lysine degradation; Arginine and proline metabolism; Carbapenem biosynthesis; Histidine metabolism; Tyrosine metabolism; Phenylalanine metabolism; Chlorocyclohexane and chlorobenzene degradation; Benzoate degradation; Fluorobenzoate degradation; Tryptophan metabolism; Phenylalanine, tyrosine and tryptophan biosynthesis; Novobiocin biosynthesis; beta-Alanine metabolism; Taurine and hypotaurine metabolism; Phosphonate and phosphinate metabolism; Selenocompound metabolism; Cyanoamino acid metabolism; D-Amino acid metabolism; Glutathione metabolism; Starch and sucrose metabolism; Other glycan degradation; Amino sugar and nucleotide sugar metabolism; Streptomycin biosynthesis; Polyketide sugar unit biosynthesis; Acarbose and validamycin biosynthesis; Lipopolysaccharide biosynthesis; O-Antigen nucleotide sugar biosynthesis; Exopolysaccharide biosynthesis; Peptidoglycan biosynthesis; Teichoic acid biosynthesis; Glycerolipid metabolism; Inositol phosphate metabolism; Glycerophospholipid metabolism; Ether lipid metabolism; alpha-Linolenic acid metabolism; Sphingolipid metabolism; Pyruvate metabolism; Toluene degradation; Chloroalkane and chloroalkene degradation; Naphthalene degradation; Aminobenzoate degradation; Glyoxylate and dicarboxylate metabolism; Nitrotoluene degradation; Propanoate metabolism; Styrene degradation; Butanoate metabolism; C5-Branched dibasic acid metabolism; One carbon pool by folate; Methane metabolism; Carbon fixation by Calvin cycle; Other carbon fixation pathways; Thiamine metabolism; Riboflavin metabolism; Vitamin B6 metabolism; Nicotinate and nicotinamide metabolism; Pantothenate and CoA biosynthesis; Biotin metabolism; Lipoic acid metabolism; Folate biosynthesis; Porphyrin metabolism; Terpenoid backbone biosynthesis; Pinene, camphor and geraniol degradation; Nitrogen metabolism; Sulfur metabolism; Caprolactam degradation; Biosynthesis of various plant secondary metabolites; Biosynthesis of unsaturated fatty acids
